Pyrimidine metabolism in Oscillatoria acuminata PCC 6304
Subsystem of Path2Models BMID000000142052, a genome-scale metabolic model of Oscillatoria acuminata PCC 6304. It holds 35 reactions and 35 genes.
The model assigns no subsystems; reactions are grouped by the KEGG pathway of their KEGG reaction, so a group may be only a fragment of its pathway. Arrows are two-way because the pipeline did not curate directions.

1. ATP:UMP phosphotransferase, EC 2.7.4.14, 2.7.4.22, 2.7.4.25, 2.7.4.4
   UDP + ADP <=> ATP + UMP(2-)  (intracellular)
   Genes: Oscil6304_4340 or Oscil6304_4169

2. UMP:diphosphate phospho-alpha-D-ribosyltransferase, EC 2.4.2.9
   uracil + 5-phosphoribosyl diphosphate <=> diphosphate(3-) + UMP(2-)  (intracellular)
   Genes: Oscil6304_3607 or Oscil6304_4425

3. Orotidine-5'-phosphate:diphosphate phospho-alpha-D-ribosyl-transferase, EC 2.4.2.10
   orotate + 5-phosphoribosyl diphosphate <=> diphosphate(3-) + orotidine 5'-phosphate(3-)  (intracellular)
   Genes: Oscil6304_2393 or Oscil6304_5328

4. orotidine-5'-phosphate carboxy-lyase (UMP-forming), EC 4.1.1.23
   H(+) + orotidine 5'-phosphate(3-) <=> CO(2) + UMP(2-)  (intracellular)
   Genes: Oscil6304_0650 or Oscil6304_5328

5. Uridine 5'-monophosphate phosphohydrolase, EC 3.1.3.1, 3.1.3.2, 3.1.3.25, 3.1.3.31, 3.1.3.5, 3.1.4.16
   H2O + UMP(2-) <=> uridine + phosphate  (intracellular)
   Genes: Oscil6304_1479 or Oscil6304_2217

6. Uridine triphosphate pyrophosphohydrolase, EC 3.1.3.31, 3.1.4.1, 3.6.1.19, 3.6.1.23, 3.6.1.8, 3.6.1.9
   H(+) + diphosphate(3-) + UMP(2-) <=> UTP (3-) + H2O  (intracellular)
   Genes: Oscil6304_2800 or Oscil6304_5392

7. UTP:RNA uridylyltransferase, EC 2.7.7.48, 2.7.7.52, 2.7.7.6
   diphosphate(3-) + A 3'-phosphopolynucleotide <=> UTP (3-) + A 3'-phosphopolynucleotide  (intracellular)
   Genes: Oscil6304_2747 or Oscil6304_5925 or Oscil6304_5926 or Oscil6304_5927

8. polyribonucleotide:phosphate uridylyltransferase, EC 2.7.7.8
   UDP + A 3'-phosphopolynucleotide <=> A 3'-phosphopolynucleotide + phosphate  (intracellular)
   Genes: Oscil6304_3054

9. CTP:RNA cytidylyltransferase (DNA-directed), EC 2.7.7.48, 2.7.7.6
   A 3'-phosphopolynucleotide + CTP(3-) <=> diphosphate(3-) + A 3'-phosphopolynucleotide  (intracellular)
   Genes: Oscil6304_2747 or Oscil6304_5925 or Oscil6304_5926 or Oscil6304_5927

10. polyribonucleotide:phosphate cytidylyltransferase, EC 2.7.7.8
   CDP + A 3'-phosphopolynucleotide <=> A 3'-phosphopolynucleotide + phosphate  (intracellular)
   Genes: Oscil6304_3054

11. Deoxycytidine triphosphate:DNA deoxynucleotidyltransferase (DNA-directed), EC 2.7.7.7
   diphosphate(3-) + DNA <=> dCTP(3-) + DNA  (intracellular)
   Genes: Oscil6304_0002 or Oscil6304_2043 or Oscil6304_2341 or Oscil6304_2484 or Oscil6304_4700 or Oscil6304_5659

12. ATP:dCDP phosphotransferase, EC 2.7.4.6
   H(+) + ATP + dCDP <=> dCTP(3-) + ADP  (intracellular)
   Genes: Oscil6304_1966

13. deoxythymidine triphosphate:DNA deoxynucleotidyltransferase (DNA-directed), EC 2.7.7.7
   diphosphate(3-) + DNA <=> dTTP(3-) + DNA  (intracellular)
   Genes: Oscil6304_0002 or Oscil6304_2043 or Oscil6304_2341 or Oscil6304_2484 or Oscil6304_4700 or Oscil6304_5659

14. ATP:dTDP phosphotransferase, EC 2.7.4.6
   H(+) + dTDP + ATP <=> dTTP(3-) + ADP  (intracellular)
   Genes: Oscil6304_1966

15. dUTP nucleotidohydrolase, EC 3.6.1.19, 3.6.1.23
   H2O + dUTP(3-) <=> H(+) + diphosphate(3-) + dUMP  (intracellular)
   Genes: Oscil6304_4778 or Oscil6304_2800 or Oscil6304_5392

16. 5,10-methylenetetrahydrofolate,NADPH:dUMP C-methyltransferase, EC 2.1.1.148
   H(+) + (6R)-5,10-methylenetetrahydrofolate + dUMP + NADPH <=> dTMP + NADP(+) + (6S)-5,6,7,8-tetrahydrofolate  (intracellular)
   Genes: Oscil6304_4779

17. Thymidylate 5'-phosphohydrolase, EC 3.1.3.35, 3.1.3.5
   H2O + dTMP <=> thymidine + phosphate  (intracellular)
   Genes: Oscil6304_1479 or Oscil6304_2217

18. NADPH:oxidized-thioredoxin oxidoreductase, EC 1.6.4.5, 1.8.1.9
   H(+) + thioredoxin disulfide + NADPH <=> thioredoxin + NADP(+)  (intracellular)
   Genes: Oscil6304_3910

19. dCMP aminohydrolase, EC 3.5.4.12, 3.5.4.14
   H(+) + H2O + dCMP(2-) <=> NH4(+) + dUMP  (intracellular)
   Genes: Oscil6304_4776

20. UTP:ammonia ligase (ADP-forming), EC 6.3.4.2
   2 H(+) + CTP(3-) + ADP + phosphate <=> UTP (3-) + NH4(+) + ATP  (intracellular)
   Genes: Oscil6304_3830

21. ATP:UDP phosphotransferase, EC 2.7.4.6
   H(+) + UDP + ATP <=> UTP (3-) + ADP  (intracellular)
   Genes: Oscil6304_1966

22. UTP:L-glutamine amido-ligase (ADP-forming), EC 6.3.4.2
   2 H(+) + CTP(3-) + ADP + L-glutamate + phosphate <=> UTP (3-) + H2O + ATP + L-glutamine zwitterion  (intracellular)
   Genes: Oscil6304_3830

23. hydrogen-carbonate:L-glutamine amido-ligase (ADP-forming, carbamate-phosphorylating), EC 6.3.5.5
   H2O + 2 ATP + L-glutamine zwitterion + bicarbonate <=> 2 H(+) + carbamoyl phosphate(2-) + 2 ADP + L-glutamate + phosphate  (intracellular)
   Genes: Oscil6304_0071 or Oscil6304_1211

24. carbamoyl-phosphate:L-aspartate carbamoyltransferase, EC 2.1.3.2
   H(+) + N-carbamoyl-L-aspartate(2-) + phosphate <=> carbamoyl phosphate(2-) + L-aspartate(1-)  (intracellular)
   Genes: Oscil6304_3734

25. (S)-dihydroorotate:fumarate oxidoreductase, EC 1.3.98.1
   orotate + succinate(2-) <=> (S)-dihydroorotate + fumarate(2-)  (intracellular)
   Genes: Oscil6304_4410 or Oscil6304_5924

26. (S)-dihydroorotate amidohydrolase, EC 3.5.2.3
   H2O + (S)-dihydroorotate <=> H(+) + N-carbamoyl-L-aspartate(2-)  (intracellular)
   Genes: Oscil6304_1601 or Oscil6304_2424

27. (S)-dihydroorotate:quinone oxidoreductase, EC 1.3.5.2
   orotate + a quinol <=> a quinone + (S)-dihydroorotate  (intracellular)
   Genes: Oscil6304_4410 or Oscil6304_5924

28. (S)-dihydroorotate:NAD+ oxidoreductase, EC 1.3.1.14, 1.3.3.2, 1.3.99.11
   H(+) + NADH(2-) + orotate <=> (S)-dihydroorotate + NAD(+)  (intracellular)
   Genes: Oscil6304_4410 or Oscil6304_5924

29. ATP:CDP phosphotransferase, EC 2.7.4.3, 2.7.4.6
   H(+) + CDP + ATP <=> CTP(3-) + ADP  (intracellular)
   Genes: Oscil6304_1966

30. ATP:CMP phosphotransferase, EC 2.7.4.14, 2.7.4.25, 2.7.4.3
   CDP + ADP <=> ATP + CMP  (intracellular)
   Genes: Oscil6304_4169

31. Cytidine-5'-monophosphate phosphohydrolase, EC 3.1.3.1, 3.1.3.2, 3.1.3.5
   H2O + CMP <=> cytidine + phosphate  (intracellular)
   Genes: Oscil6304_1479 or Oscil6304_2217

32. ATP:dCMP phosphotransferase, EC 2.7.4.14, 2.7.4.25, 2.7.4.-
   dCDP + ADP <=> dCMP(2-) + ATP  (intracellular)
   Genes: Oscil6304_4169

33. 2'-Deoxycytidine 5'-monophosphate phosphohydrolase, EC 3.1.3.-, 3.1.3.5
   H2O + dCMP(2-) <=> 2'-deoxycytidine + phosphate  (intracellular)
   Genes: Oscil6304_1479 or Oscil6304_2217

34. dCDP nucleotidohydrolase, EC 3.6.1.12, 3.6.1.15, 3.6.1.19, 3.6.1.6, 3.6.1.9
   H2O + dCDP <=> H(+) + dCMP(2-) + phosphate  (intracellular)
   Genes: Oscil6304_4169

35. ATP:dUDP phosphotransferase, EC 2.7.4.6
   H(+) + ATP + dUDP <=> dUTP(3-) + ADP  (intracellular)
   Genes: Oscil6304_1966

Genes: Oscil6304_4340, Oscil6304_4169, Oscil6304_4779, Oscil6304_0071, Oscil6304_1211, Oscil6304_3734, Oscil6304_1601, Oscil6304_2424, Oscil6304_4410, Oscil6304_5924, Oscil6304_2393, Oscil6304_5328, Oscil6304_3054, Oscil6304_2747, Oscil6304_5925, Oscil6304_5926, Oscil6304_5927, Oscil6304_1966, Oscil6304_3830, Oscil6304_3607, Oscil6304_4425, Oscil6304_1479, Oscil6304_2217, Oscil6304_3910, Oscil6304_0002, Oscil6304_2043, Oscil6304_2341, Oscil6304_2484, Oscil6304_4700, Oscil6304_5659, Oscil6304_4776, Oscil6304_4778, Oscil6304_2800, Oscil6304_5392, Oscil6304_0650